Cardiolipin Biosynthesis CL(22:5(4Z,7Z,10Z,13Z,16Z)/14:0/14:0/14:0) (SMP0308268)

Organism: Mus musculus
Category: Metabolite Pathway / Metabolic

Summary:
Cardiolipin (CL) is an important component of the inner mitochondrial membrane where it constitutes about 20% of the total lipid composition. It is essential for the optimal function of numerous enzymes that are involved in mitochondrial energy metabolism (Wikipedia). Cardiolipin biosynthesis occurs mainly in the mitochondria, but there also exists an alternative synthesis route for CDP-diacylglycerol that takes place in the endoplasmic reticulum. This second route may supplement this pathway. All membrane-localized enzymes are coloured dark green in the image. First, dihydroxyacetone phosphate (or glycerone phosphate) from glycolysis is used by the cytosolic enzyme glycerol-3-phosphate dehydrogenase [NAD(+)] to synthesize sn-glycerol 3-phosphate. Second, the mitochondrial outer membrane enzyme glycerol-3-phosphate acyltransferase esterifies an acyl-group to the sn-1 position of sn-glycerol 3-phosphate to form 1-acyl-sn-glycerol 3-phosphate (lysophosphatidic acid or LPA). Third, the enzyme 1-acyl-sn-glycerol-3-phosphate acyltransferase converts LPA into phosphatidic acid (PA or 1,2-diacyl-sn-glycerol 3-phosphate) by esterifying an acyl-group to the sn-2 position of the glycerol backbone. PA is then transferred to the inner mitochondrial membrane to continue cardiolipin synthesis. Fourth, magnesium-dependent phosphatidate cytidylyltransferase catalyzes the conversion of PA into CDP-diacylglycerol. Fifth, CDP-diacylglycerol--glycerol-3-phosphate 3-phosphatidyltransferase synthesizes phosphatidylglycerophosphate (PGP). Sixth, phosphatidylglycerophosphatase and protein-tyrosine phosphatase dephosphorylates PGP to form phosphatidylglycerol (PG). Last, cardiolipin synthase catalyzes the synthesis of cardiolipin by transferring a phosphatidyl group from a second CDP-diacylglycerol to PG. It requires a divalent metal cation cofactor.

References:
PMID 3027100, PMID 3755721, PMID 3015943, PMID 1721057, PMID 16682971, PMID 16141072